Metabolic pathways - Aliisedimentitalea scapharcae (part 4 of 9)
KEGG pathway asca01100
Organism: Aliisedimentitalea scapharcae (Prokaryotes > Bacteria > Alphaproteobacteria > Aliisedimentitalea)
The steps and any description are KEGG's general ones. This genome's genes are matched to them by orthology.

Reductive pentose phosphate cycle (Calvin cycle) (module M00165, partly present):
13) From the product of step 11: D-Xylulose 5-phosphate <=> D-Ribulose 5-phosphate. Reaction R01529 (rpe), as in step 4 of module M00004.
14) D-Ribulose 5-phosphate <=> D-Ribulose 1,5-bisphosphate. Reaction R01523. No gene is listed for this step.

Tetrahydrofolate biosynthesis, GTP => THF (module M00126, partly present):
1) GTP <=> Formamidopyrimidine nucleoside triphosphate. GTP + H2O <=> Formamidopyrimidine nucleoside triphosphate (R00428, EC 3.5.4.16). Catalysed by GTP cyclohydrolase IB: folE2 (QEZ52_07665).
2) Formamidopyrimidine nucleoside triphosphate <=> 2,5-Diaminopyrimidine nucleoside triphosphate. Formamidopyrimidine nucleoside triphosphate + H2O <=> 2,5-Diaminopyrimidine nucleoside triphosphate + Formate (R05046, EC 3.5.4.16). Catalysed by GTP cyclohydrolase IB: folE2.
3) 2,5-Diaminopyrimidine nucleoside triphosphate <=> 2,5-Diamino-6-(5'-triphosphoryl-3',4'-trihydroxy-2'-oxopentyl)-amino-4-oxopyrimidine (R05048, EC 3.5.4.16). Catalysed by GTP cyclohydrolase IB: folE2.
4) 2,5-Diamino-6-(5'-triphosphoryl-3',4'-trihydroxy-2'-oxopentyl)-amino-4-oxopyrimidine <=> 7,8-Dihydroneopterin 3'-triphosphate. 7,8-Dihydroneopterin 3'-triphosphate + H2O <=> 2,5-Diamino-6-(5'-triphosphoryl-3',4'-trihydroxy-2'-oxopentyl)-amino-4-oxopyrimidine (R04639, EC 3.5.4.16). Catalysed by GTP cyclohydrolase IB: folE2.
5) 7,8-Dihydroneopterin 3'-triphosphate <=> Dihydroneopterin phosphate. Reaction R04638. No gene is listed for this step.
6) Dihydroneopterin phosphate <=> 7,8-Dihydroneopterin. Reaction R04621. No gene is listed for this step.
7) 7,8-Dihydroneopterin <=> 6-(Hydroxymethyl)-7,8-dihydropterin. 7,8-Dihydroneopterin <=> Glycolaldehyde + 6-(Hydroxymethyl)-7,8-dihydropterin (R03504, EC 4.1.2.25). Catalysed by 7,8-dihydroneopterin aldolase/epimerase/oxygenase: QEZ52_07715.
8) 6-(Hydroxymethyl)-7,8-dihydropterin <=> 6-Hydroxymethyl-7,8-dihydropterin diphosphate. ATP + 6-(Hydroxymethyl)-7,8-dihydropterin <=> AMP + 6-Hydroxymethyl-7,8-dihydropterin diphosphate (R03503, EC 2.7.6.3). Catalysed by 2-amino-4-hydroxy-6-hydroxymethyldihydropteridine diphosphokinase: folK (QEZ52_03390).
9) From the product of step 7: 6-(Hydroxymethyl)-7,8-dihydropterin <=> Dihydropteroate. 6-(Hydroxymethyl)-7,8-dihydropterin + 4-Aminobenzoate <=> Dihydropteroate + H2O (R03066, EC 2.5.1.15). Catalysed by dihydropteroate synthase: folP (QEZ52_07720).
10) From the product of step 8: 6-Hydroxymethyl-7,8-dihydropterin diphosphate <=> Dihydropteroate. 6-Hydroxymethyl-7,8-dihydropterin diphosphate + 4-Aminobenzoate <=> Diphosphate + Dihydropteroate (R03067, EC 2.5.1.15). Catalysed by dihydropteroate synthase: folP.
11) Dihydropteroate <=> Dihydrofolate. ATP + Dihydropteroate + L-Glutamate <=> ADP + Orthophosphate + Dihydrofolate (R02237, EC 6.3.2.12, 6.3.2.17). Catalysed by dihydrofolate synthase / folylpolyglutamate synthase: QEZ52_19415.
12) Dihydrofolate <=> Tetrahydrofolate. Tetrahydrofolate + NAD+ <=> Dihydrofolate + NADH + H+ (R00936, EC 1.5.1.3). Catalysed by dihydrofolate reductase: QEZ52_15750. Alternatively: Tetrahydrofolate + NADP+ <=> Dihydrofolate + NADPH + H+ (R00939, EC 1.5.1.3). Catalysed by dihydrofolate reductase: QEZ52_15750.

Heme biosynthesis, plants and bacteria, glutamate => heme (module M00121, partly present):
1) L-Glutamate <=> L-Glutamyl-tRNA(Glu). tRNA(Glu) + L-Glutamate + ATP <=> L-Glutamyl-tRNA(Glu) + Diphosphate + AMP (R05578, EC 6.1.1.17). Catalysed by glutamyl-tRNA synthetase: gltX (QEZ52_10080), gltX (QEZ52_17730).
2) L-Glutamyl-tRNA(Glu) <=> (S)-4-Amino-5-oxopentanoate. Reaction R04109. No gene is listed for this step.
3) (S)-4-Amino-5-oxopentanoate <=> 5-Aminolevulinate. 5-Aminolevulinate <=> (S)-4-Amino-5-oxopentanoate (R02272, EC 5.4.3.8). Catalysed by glutamate-1-semialdehyde 2,1-aminomutase: QEZ52_16210.
4) 5-Aminolevulinate <=> Porphobilinogen. 2 5-Aminolevulinate <=> Porphobilinogen + 2 H2O (R00036, EC 4.2.1.24). Catalysed by porphobilinogen synthase: hemB (QEZ52_12415).
5) Porphobilinogen <=> Hydroxymethylbilane. 4 Porphobilinogen + H2O <=> Hydroxymethylbilane + 4 Ammonia (R00084, EC 2.5.1.61). Catalysed by hydroxymethylbilane synthase: hemC (QEZ52_04725).
6) Hydroxymethylbilane <=> Uroporphyrinogen III. Hydroxymethylbilane <=> Uroporphyrinogen III + H2O (R03165, EC 4.2.1.75). Catalysed by uroporphyrinogen-III synthase: QEZ52_01100.
7) Uroporphyrinogen III <=> Coproporphyrinogen III. Uroporphyrinogen III <=> Coproporphyrinogen III + 4 CO2 (R03197, EC 4.1.1.37). Catalysed by uroporphyrinogen decarboxylase: hemE (QEZ52_04730).
8) Coproporphyrinogen III <=> Protoporphyrinogen IX. Coproporphyrinogen III + Oxygen <=> Protoporphyrinogen IX + 2 CO2 + 2 H2O (R03220, EC 1.3.3.3). Catalysed by coproporphyrinogen III oxidase: hemF (QEZ52_04350). Alternatively: Coproporphyrinogen III + 2 S-Adenosyl-L-methionine <=> Protoporphyrinogen IX + 2 CO2 + 2 L-Methionine + 2 5'-Deoxyadenosine (R06895, EC 1.3.98.3). Catalysed by oxygen-independent coproporphyrinogen III oxidase: hemN (QEZ52_04255).
9) Protoporphyrinogen IX <=> Protoporphyrin. Protoporphyrinogen IX + 3 Acceptor <=> Protoporphyrin + 3 Reduced acceptor (R12605, EC 1.3.99.-). Catalysed by protoporphyrinogen IX oxidase: QEZ52_01300.
10) Protoporphyrin <=> Heme. Protoporphyrin + Fe2+ <=> Heme + 2 H+ (R00310, EC 4.98.1.1). Catalysed by protoporphyrin/coproporphyrin ferrochelatase: hemH (QEZ52_01495).

Reductive citrate cycle (Arnon-Buchanan cycle) (module M00173, partly present):
1) Acetyl-CoA <=> Pyruvate. Reaction R01196 or R10866. No gene is listed for this step.
2) Pyruvate <=> Phosphoenolpyruvate. Reaction R00206 (QEZ52_07705), as in step 2 of module M00169.
3) Phosphoenolpyruvate <=> Oxaloacetate. Orthophosphate + Oxaloacetate <=> H2O + Phosphoenolpyruvate + CO2 (R00345, EC 4.1.1.31). Catalysed by phosphoenolpyruvate carboxylase: QEZ52_19005.
  Alternative to steps 2-3: Pyruvate <=> Oxaloacetate. ATP + Pyruvate + HCO3- <=> ADP + Orthophosphate + Oxaloacetate (R00344, EC 6.4.1.1). Catalysed by pyruvate carboxylase: QEZ52_15050.
4) Oxaloacetate <=> (S)-Malate. Reaction R00342 (mdh), as in step 10 of module M00009.
5) (S)-Malate <=> Fumarate. Reaction R01082 (fumC), as in step 9 of module M00009.
6) Fumarate <=> Succinate. Reaction R02164 (sdhA, QEZ52_05285, sdhC, sdhD), as in step 8 of module M00009.
7) Succinate <=> Succinyl-CoA. Reaction R00405 (sucD, sucC), as in step 7 of module M00009.
8) Succinyl-CoA <=> 2-Oxoglutarate. Reaction R01197. No gene is listed for this step.
9) 2-Oxoglutarate <=> Isocitrate. Reaction R00267 (QEZ52_21440, QEZ52_21480), as in step 3 of module M00009.
10) Isocitrate <=> cis-Aconitate. Reaction R01900 (acnA), as in step 2 of module M00009.
11) cis-Aconitate <=> Citrate. Reaction R01325 (acnA), as in step 2 of module M00009.
12) Citrate <=> (3S)-Citryl-CoA. Reaction R01322. No gene is listed for this step.
13) (3S)-Citryl-CoA <=> Oxaloacetate + Acetyl-CoA. Reaction R00354. No gene is listed for this step.

Cobalamin biosynthesis, anaerobic, uroporphyrinogen III => sirohydrochlorin => cobyrinate a,c-diamide (module M00924, partly present):
1) Uroporphyrinogen III <=> Precorrin 2. Reaction R03194 (cobA), as in step 1 of module M00925.
2) Precorrin 2 <=> Sirohydrochlorin. Reaction R03947. No gene is listed for this step.
3) Sirohydrochlorin <=> Cobalt-sirohydrochlorin. Reaction R05807. No gene is listed for this step.
4) Cobalt-sirohydrochlorin <=> Cobalt-factor III. Cobalt-sirohydrochlorin + S-Adenosyl-L-methionine <=> Cobalt-factor III + S-Adenosyl-L-homocysteine (R05808, EC 2.1.1.151). Catalysed by precorrin-2/cobalt-factor-2 C20-methyltransferase: cobI.
5) Cobalt-factor III <=> Cobalt-precorrin 4. S-Adenosyl-L-methionine + Cobalt-factor III + Reduced acceptor <=> S-Adenosyl-L-homocysteine + Cobalt-precorrin 4 + Acceptor (R11580, EC 2.1.1.272). Catalysed by precorrin-3B C17-methyltransferase / cobalt-factor III methyltransferase: cobJ.
6) Cobalt-precorrin 4 <=> Cobalt-precorrin 5A. Cobalt-precorrin 4 + S-Adenosyl-L-methionine <=> Cobalt-precorrin 5A + S-Adenosyl-L-homocysteine (R05810, EC 2.1.1.271). Catalysed by precorrin-4/cobalt-precorrin-4 C11-methyltransferase: cobM.
7) Cobalt-precorrin 5A <=> Cobalt-precorrin 5B. Cobalt-precorrin 5A + H2O <=> Cobalt-precorrin 5B + Acetaldehyde (R07772, EC 3.7.1.12). Catalysed by cobalt-precorrin 5A hydrolase: QEZ52_06965.
8) Cobalt-precorrin 5B <=> Cobalt-precorrin 6. Reaction R07773. No gene is listed for this step.
9) Cobalt-precorrin 6 <=> Cobalt-dihydro-precorrin 6. Cobalt-precorrin 6 + NADH + H+ <=> Cobalt-dihydro-precorrin 6 + NAD+ (R05812, EC 1.3.1.106). Catalysed by precorrin-6A/cobalt-precorrin-6A reductase: QEZ52_06975.
10) Cobalt-dihydro-precorrin 6 <=> Cobalt-precorrin 7. Cobalt-dihydro-precorrin 6 + S-Adenosyl-L-methionine <=> Cobalt-precorrin 7 + S-Adenosyl-L-homocysteine + CO2 (R07774, EC 2.1.1.196). Catalysed by precorrin-6B C5,15-methyltransferase / cobalt-precorrin-6B C5,C15-methyltransferase: cbiE.
11) Cobalt-precorrin 7 <=> Cobalt-precorrin 8. Cobalt-precorrin 7 + S-Adenosyl-L-methionine <=> Cobalt-precorrin 8 + S-Adenosyl-L-homocysteine (R07775, EC 2.1.1.289). Catalysed by precorrin-6B C5,15-methyltransferase / cobalt-precorrin-6B C5,C15-methyltransferase: cbiE.
12) Cobalt-precorrin 8 <=> Cobyrinate (R05814, EC 5.4.99.60). Catalysed by precorrin-8X/cobalt-precorrin-8 methylmutase: QEZ52_06990.
13) Cobyrinate <=> Cob(II)yrinate a,c diamide. Cobyrinate + 2 L-Glutamine + 2 ATP + 2 H2O <=> Cob(II)yrinate a,c diamide + 2 L-Glutamate + 2 ADP + 2 Orthophosphate (R05815, EC 6.3.5.11). Catalysed by cobyrinic acid a,c-diamide synthase: QEZ52_06955.

Histidine biosynthesis, PRPP => histidine (module M00026, partly present):
1) 5-Phospho-alpha-D-ribose 1-diphosphate <=> 1-(5-Phospho-D-ribosyl)-ATP. 1-(5-Phospho-D-ribosyl)-ATP + Diphosphate <=> ATP + 5-Phospho-alpha-D-ribose 1-diphosphate (R01071, EC 2.4.2.17). Catalysed by ATP phosphoribosyltransferase: hisG (QEZ52_07330); ATP phosphoribosyltransferase regulatory subunit: QEZ52_07325.
2) 1-(5-Phospho-D-ribosyl)-ATP <=> Phosphoribosyl-AMP. 1-(5-Phospho-D-ribosyl)-ATP + H2O <=> Phosphoribosyl-AMP + Diphosphate (R04035, EC 3.6.1.31). Catalysed by phosphoribosyl-ATP pyrophosphohydrolase: QEZ52_07535.
3) Phosphoribosyl-AMP <=> 5-(5-Phospho-D-ribosylaminoformimino)-1-(5-phosphoribosyl)-imidazole-4-carboxamide. Phosphoribosyl-AMP + H2O <=> 5-(5-Phospho-D-ribosylaminoformimino)-1-(5-phosphoribosyl)-imidazole-4-carboxamide (R04037, EC 3.5.4.19). Catalysed by phosphoribosyl-AMP cyclohydrolase: hisI (QEZ52_11390).
4) 5-(5-Phospho-D-ribosylaminoformimino)-1-(5-phosphoribosyl)-imidazole-4-carboxamide <=> N-(5'-Phospho-D-1'-ribulosylformimino)-5-amino-1-(5''-phospho-D-ribosyl)-4-imidazolecarboxamide (R04640, EC 5.3.1.16). Catalysed by phosphoribosylformimino-5-aminoimidazole carboxamide ribotide isomerase: hisA (QEZ52_07555), QEZ52_09475.
5) N-(5'-Phospho-D-1'-ribulosylformimino)-5-amino-1-(5''-phospho-D-ribosyl)-4-imidazolecarboxamide <=> D-erythro-1-(Imidazol-4-yl)glycerol 3-phosphate. N-(5'-Phospho-D-1'-ribulosylformimino)-5-amino-1-(5''-phospho-D-ribosyl)-4-imidazolecarboxamide + L-Glutamine <=> D-erythro-1-(Imidazol-4-yl)glycerol 3-phosphate + 1-(5'-Phosphoribosyl)-5-amino-4-imidazolecarboxamide + L-Glutamate (R04558, EC 4.3.2.10). Catalysed by imidazole glycerol-phosphate synthase subunit HisF: hisF (QEZ52_07540); imidazole glycerol-phosphate synthase subunit HisH: hisH (QEZ52_15100).
6) D-erythro-1-(Imidazol-4-yl)glycerol 3-phosphate <=> 3-(Imidazol-4-yl)-2-oxopropyl phosphate. D-erythro-1-(Imidazol-4-yl)glycerol 3-phosphate <=> 3-(Imidazol-4-yl)-2-oxopropyl phosphate + H2O (R03457, EC 4.2.1.19). Catalysed by imidazoleglycerol-phosphate dehydratase: hisB (QEZ52_15085).
7) 3-(Imidazol-4-yl)-2-oxopropyl phosphate <=> L-Histidinol phosphate. L-Histidinol phosphate + 2-Oxoglutarate <=> 3-(Imidazol-4-yl)-2-oxopropyl phosphate + L-Glutamate (R03243, EC 2.6.1.9). Catalysed by histidinol-phosphate aminotransferase: QEZ52_07230, hisC (QEZ52_08105), QEZ52_13580, QEZ52_16460.
8) L-Histidinol phosphate <=> L-Histidinol. Reaction R03013. No gene is listed for this step.
9) L-Histidinol <=> L-Histidinal. L-Histidinol + NAD+ <=> L-Histidinal + NADH + H+ (R03012, EC 1.1.1.23). Catalysed by histidinol dehydrogenase: hisD (QEZ52_16895).
10) L-Histidinal <=> L-Histidine. L-Histidinal + H2O + NAD+ <=> L-Histidine + NADH + H+ (R01163, EC 1.1.1.23). Catalysed by histidinol dehydrogenase: hisD.

Formaldehyde assimilation, serine pathway (module M00346, partly present):
1) Glycine <=> L-Serine. Reaction R00945 (glyA), as in step 1 of module M00140.
2) L-Serine <=> Hydroxypyruvate. L-Serine + Glyoxylate <=> Hydroxypyruvate + Glycine (R00588, EC 2.6.1.45). Catalysed by alanine-glyoxylate transaminase / serine-glyoxylate transaminase / serine-pyruvate transaminase: QEZ52_13590.
3) Hydroxypyruvate <=> D-Glycerate. D-Glycerate + NAD+ <=> Hydroxypyruvate + NADH + H+ (R01388, EC 1.1.1.26, 1.1.1.81). Catalysed by glyoxylate reductase: QEZ52_15740; glyoxylate/hydroxypyruvate reductase: QEZ52_04905, QEZ52_17825.
4) D-Glycerate <=> 2-Phospho-D-glycerate. D-Glycerate + ATP <=> 2-Phospho-D-glycerate + ADP (R08572, EC 2.7.1.165). Catalysed by glycerate 2-kinase: QEZ52_19040.
5) 2-Phospho-D-glycerate <=> Phosphoenolpyruvate. Reaction R00658 (eno), as in step 2 of module M00003.
6) Phosphoenolpyruvate <=> Oxaloacetate. Reaction R00345 (QEZ52_19005), as in step 3 of module M00173.
7) Oxaloacetate <=> (S)-Malate. Reaction R00342 (mdh), as in step 10 of module M00009.
8) (S)-Malate <=> L-Malyl-CoA. ATP + (S)-Malate + CoA <=> ADP + Orthophosphate + L-Malyl-CoA (R01256, EC 6.2.1.9). Catalysed by malate-CoA ligase subunit alpha: sucD (QEZ52_19015); malate-CoA ligase subunit beta: QEZ52_19020.
9) L-Malyl-CoA <=> Glyoxylate. Reaction R00473 (QEZ52_04645, QEZ52_19035), as in step 10 of module M00373.
10) Glyoxylate <=> Glycine. Reaction R00588 (QEZ52_13590), as in step 2 of module M00346.

KDO2-lipid A biosynthesis, Raetz pathway, LpxL-LpxM type (module M00060, partly present):
1) UDP-N-acetyl-alpha-D-glucosamine <=> UDP-3-O-(3-hydroxytetradecanoyl)-N-acetylglucosamine. (3R)-3-Hydroxytetradecanoyl-[acyl-carrier protein] + UDP-N-acetyl-alpha-D-glucosamine <=> Acyl-carrier protein + UDP-3-O-(3-hydroxytetradecanoyl)-N-acetylglucosamine (R04567, EC 2.3.1.129). Catalysed by UDP-N-acetylglucosamine acyltransferase: lpxA (QEZ52_11340).
2) UDP-3-O-(3-hydroxytetradecanoyl)-N-acetylglucosamine <=> UDP-3-O-(3-hydroxytetradecanoyl)-D-glucosamine. UDP-3-O-(3-hydroxytetradecanoyl)-N-acetylglucosamine + H2O <=> UDP-3-O-(3-hydroxytetradecanoyl)-D-glucosamine + Acetate (R04587, EC 3.5.1.108). Catalysed by UDP-3-O-[3-hydroxymyristoyl] N-acetylglucosamine deacetylase: lpxC (QEZ52_14910).
3) UDP-3-O-(3-hydroxytetradecanoyl)-D-glucosamine <=> UDP-2,3-bis(3-hydroxytetradecanoyl)glucosamine. UDP-3-O-(3-hydroxytetradecanoyl)-D-glucosamine + (3R)-3-Hydroxytetradecanoyl-[acyl-carrier protein] <=> UDP-2,3-bis(3-hydroxytetradecanoyl)glucosamine + Acyl-carrier protein (R04550, EC 2.3.1.191). Catalysed by UDP-3-O-[3-hydroxymyristoyl] glucosamine N-acyltransferase: lpxD (QEZ52_12850).
4) UDP-2,3-bis(3-hydroxytetradecanoyl)glucosamine <=> Lipid X. UDP-2,3-bis(3-hydroxytetradecanoyl)glucosamine + H2O <=> UMP + Lipid X (R04549, EC 3.6.1.54). Catalysed by UDP-2,3-diacylglucosamine hydrolase: lpxI (QEZ52_11345).
5) UDP-2,3-bis(3-hydroxytetradecanoyl)glucosamine + Lipid X <=> Lipid A disaccharide. UDP-2,3-bis(3-hydroxytetradecanoyl)glucosamine + Lipid X <=> UDP + Lipid A disaccharide (R04606, EC 2.4.1.182). Catalysed by lipid-A-disaccharide synthase: lpxB (QEZ52_11350).
6) Lipid A disaccharide <=> 2,3,2'3'-Tetrakis(3-hydroxytetradecanoyl)-D-glucosaminyl-1,6-beta-D-glucosamine 1,4'-bisphosphate. ATP + Lipid A disaccharide <=> ADP + 2,3,2'3'-Tetrakis(3-hydroxytetradecanoyl)-D-glucosaminyl-1,6-beta-D-glucosamine 1,4'-bisphosphate (R04657, EC 2.7.1.130). Catalysed by tetraacyldisaccharide 4'-kinase: lpxK (QEZ52_19990).
7) 2,3,2'3'-Tetrakis(3-hydroxytetradecanoyl)-D-glucosaminyl-1,6-beta-D-glucosamine 1,4'-bisphosphate <=> 3-Deoxy-D-manno-octulosonyl-lipid IV(A). 2,3,2'3'-Tetrakis(3-hydroxytetradecanoyl)-D-glucosaminyl-1,6-beta-D-glucosamine 1,4'-bisphosphate + CMP-3-deoxy-D-manno-octulosonate <=> 3-Deoxy-D-manno-octulosonyl-lipid IV(A) + CMP (R04658, EC 2.4.99.12). Catalysed by 3-deoxy-D-manno-octulosonic-acid transferase: QEZ52_14625, QEZ52_19985.
8) 3-Deoxy-D-manno-octulosonyl-lipid IV(A) <=> KDO2-lipid IVA. 3-Deoxy-D-manno-octulosonyl-lipid IV(A) + CMP-3-deoxy-D-manno-octulosonate <=> KDO2-lipid IVA + CMP (R05074, EC 2.4.99.13). Catalysed by 3-deoxy-D-manno-octulosonic-acid transferase: QEZ52_14625, QEZ52_19985.
9) KDO2-lipid IVA <=> Lauroyl-KDO2-lipid IV(A). Dodecanoyl-[acyl-carrier protein] + KDO2-lipid IVA <=> Lauroyl-KDO2-lipid IV(A) + Acyl-carrier protein (R05146, EC 2.3.1.241). Catalysed by Kdo2-lipid IVA lauroyltransferase/acyltransferase: QEZ52_09255.
10) Lauroyl-KDO2-lipid IV(A) <=> KDO2-lipid A. Reaction R05075. No gene is listed for this step.

Cobalamin biosynthesis, cobyrinate a,c-diamide => cobalamin (module M00122, partly present):
1) Cob(II)yrinate a,c diamide <=> Adenosyl cobyrinate a,c diamide. 2 ATP + 2 Cob(II)yrinate a,c diamide + [Reduced NADPH---hemoprotein reductase] <=> 2 Triphosphate + 2 Adenosyl cobyrinate a,c diamide + [Oxidized NADPH---hemoprotein reductase] (R12184, EC 2.5.1.17). Catalysed by cob(I)alamin adenosyltransferase: QEZ52_03540; cob(I)alamin adenosyltransferase: cobO (QEZ52_07015).
2) Adenosyl cobyrinate a,c diamide <=> Adenosyl cobyrinate hexaamide. Adenosyl cobyrinate a,c diamide + 4 L-Glutamine + 4 ATP + 4 H2O <=> Adenosyl cobyrinate hexaamide + 4 L-Glutamate + 4 Orthophosphate + 4 ADP (R05225, EC 6.3.5.10). Catalysed by adenosylcobyric acid synthase: QEZ52_08730.
3) Adenosyl cobyrinate hexaamide <=> Adenosyl cobinamide. ATP + Adenosyl cobyrinate hexaamide + (R)-1-Aminopropan-2-ol <=> ADP + Orthophosphate + Adenosyl cobinamide (R07302, EC 6.3.1.10). Catalysed by cobalamin biosynthesis protein CobC: cobD (QEZ52_03275); adenosylcobinamide-phosphate synthase: cbiB (QEZ52_03270).
4) Adenosyl cobinamide <=> Adenosyl cobinamide phosphate. Adenosyl cobinamide + ATP <=> Adenosyl cobinamide phosphate + ADP (R05221, EC 2.7.1.156). Catalysed by adenosylcobinamide kinase / adenosylcobinamide-phosphate guanylyltransferase: cobU (QEZ52_04565). Alternatively: Adenosyl cobinamide + GTP <=> Adenosyl cobinamide phosphate + GDP (R06558, EC 2.7.1.156). Catalysed by adenosylcobinamide kinase / adenosylcobinamide-phosphate guanylyltransferase: cobU.
  Alternative to steps 3-4: Adenosyl cobyrinate hexaamide <=> Adenosyl cobinamide phosphate. Adenosyl cobyrinate hexaamide + D-1-Aminopropan-2-ol O-phosphate + ATP <=> Adenosyl cobinamide phosphate + ADP + Orthophosphate (R06529, EC 6.3.1.10). Catalysed by cobalamin biosynthesis protein CobC: cobD; adenosylcobinamide-phosphate synthase: cbiB.
5) Adenosyl cobinamide phosphate <=> Adenosine-GDP-cobinamide. Adenosyl cobinamide phosphate + GTP <=> Adenosine-GDP-cobinamide + Diphosphate (R05222, EC 2.7.7.62). Catalysed by adenosylcobinamide kinase / adenosylcobinamide-phosphate guanylyltransferase: cobU.
6) New starting compound: Dimethylbenzimidazole <=> N1-(5-Phospho-alpha-D-ribosyl)-5,6-dimethylbenzimidazole. Nicotinate D-ribonucleotide + Dimethylbenzimidazole <=> Nicotinate + N1-(5-Phospho-alpha-D-ribosyl)-5,6-dimethylbenzimidazole + H+ (R04148, EC 2.4.2.21). Catalysed by nicotinate-nucleotide--dimethylbenzimidazole phosphoribosyltransferase: cobT (QEZ52_11155).
7) N1-(5-Phospho-alpha-D-ribosyl)-5,6-dimethylbenzimidazole <=> alpha-Ribazole. Reaction R04594. No gene is listed for this step.
8) Adenosine-GDP-cobinamide + alpha-Ribazole <=> Cobamide coenzyme. Cobamide coenzyme + GMP <=> Adenosine-GDP-cobinamide + alpha-Ribazole (R05223, EC 2.7.8.26). Catalysed by adenosylcobinamide-GDP ribazoletransferase: QEZ52_11150.

Photorespiration (module M00532, partly present):
1) D-Ribulose 1,5-bisphosphate <=> 2-Phosphoglycolate + 3-Phospho-D-glycerate. Reaction R03140. No gene is listed for this step.
2) 2-Phosphoglycolate <=> Glycolate. 2-Phosphoglycolate + H2O <=> Glycolate + Orthophosphate (R01334, EC 3.1.3.18). Catalysed by phosphoglycolate phosphatase: QEZ52_02205, QEZ52_04190, QEZ52_07190, QEZ52_14585.
3) Glycolate + Oxygen <=> Glyoxylate + Hydrogen peroxide (R00475, EC 1.1.3.15). Catalysed by glycolate dehydrogenase FAD-linked subunit: QEZ52_18295; glycolate dehydrogenase FAD-binding subunit: QEZ52_18290; glycolate dehydrogenase iron-sulfur subunit: glcF (QEZ52_18280).
4) Hydrogen peroxide => Oxygen. 2 Hydrogen peroxide <=> Oxygen + 2 H2O (R00009, EC 1.11.1.6). Catalysed by catalase: QEZ52_16595.
5) From the product of step 3: Glyoxylate + L-Glutamate <=> 2-Oxoglutarate + Glycine. Glycine + 2-Oxoglutarate <=> Glyoxylate + L-Glutamate (R00372, EC 2.6.1.44). Catalysed by alanine-glyoxylate transaminase / (R)-3-amino-2-methylpropionate-pyruvate transaminase: QEZ52_07480; alanine-glyoxylate transaminase / serine-glyoxylate transaminase / serine-pyruvate transaminase: QEZ52_13590.
  Alternative to step 5: Glyoxylate <=> Glycine. L-Alanine + Glyoxylate <=> Pyruvate + Glycine (R00369, EC 2.6.1.44). Catalysed by alanine-glyoxylate transaminase / (R)-3-amino-2-methylpropionate-pyruvate transaminase: QEZ52_07480; alanine-glyoxylate transaminase / serine-glyoxylate transaminase / serine-pyruvate transaminase: QEZ52_13590.
6) Glycine <=> L-Serine. Reaction R00945 (glyA), as in step 1 of module M00140.
7) L-Serine + Glyoxylate <=> Hydroxypyruvate + Glycine. Reaction R00588 (QEZ52_13590), as in step 2 of module M00346.
8) Hydroxypyruvate <=> D-Glycerate. Reaction R01388 (QEZ52_15740, QEZ52_04905, QEZ52_17825), as in step 3 of module M00346. Alternatively: D-Glycerate + NADP+ <=> Hydroxypyruvate + NADPH + H+ (R01392, EC 1.1.1.79, 1.1.1.81). Catalysed by glyoxylate/hydroxypyruvate reductase: QEZ52_04905, QEZ52_17825.
9) D-Glycerate <=> 3-Phospho-D-glycerate. Reaction R01514. No gene is listed for this step.
10) From the product of step 7: Glycine <=> Ammonia. Reaction R01221 (gcvP, lpdA, gcvT, QEZ52_10340, tdm, QEZ52_19105, gcvH), as in step 4 of module M00621.

Phenylacetate degradation, phenylaxetate => acetyl-CoA/succinyl-CoA (module M00878, partly present):
1) Phenylacetic acid <=> Phenylacetyl-CoA. ATP + Phenylacetic acid + CoA <=> AMP + Diphosphate + Phenylacetyl-CoA (R02539, EC 6.2.1.30). Catalysed by phenylacetate-CoA ligase: paaF (QEZ52_02405), QEZ52_20820.
2) Phenylacetyl-CoA <=> 2-(1,2-Epoxy-1,2-dihydrophenyl)acetyl-CoA. Phenylacetyl-CoA + Oxygen + NADPH + H+ <=> 2-(1,2-Epoxy-1,2-dihydrophenyl)acetyl-CoA + H2O + NADP+ (R09838, EC 1.14.13.149). Catalysed by ring-1,2-phenylacetyl-CoA epoxidase subunit PaaA: paaA (QEZ52_02455); ring-1,2-phenylacetyl-CoA epoxidase subunit PaaB: paaB (QEZ52_02450); ring-1,2-phenylacetyl-CoA epoxidase subunit PaaC: paaC (QEZ52_02445); ring-1,2-phenylacetyl-CoA epoxidase subunit PaaD: paaJ (QEZ52_02440); ring-1,2-phenylacetyl-CoA epoxidase subunit PaaE: QEZ52_02435, QEZ52_12210.
3) 2-(1,2-Epoxy-1,2-dihydrophenyl)acetyl-CoA <=> 2-Oxepin-2(3H)-ylideneacetyl-CoA (R09837, EC 5.3.3.18). Catalysed by 2-(1,2-epoxy-1,2-dihydrophenyl)acetyl-CoA isomerase: paaG (QEZ52_02395), QEZ52_10070.
4) 2-Oxepin-2(3H)-ylideneacetyl-CoA <=> 3-Oxo-5,6-dehydrosuberyl-CoA semialdehyde. 2-Oxepin-2(3H)-ylideneacetyl-CoA + H2O <=> 3-Oxo-5,6-dehydrosuberyl-CoA semialdehyde (R09836, EC 3.3.2.12). Catalysed by oxepin-CoA hydrolase / 3-oxo-5,6-dehydrosuberyl-CoA semialdehyde dehydrogenase: paaZ (QEZ52_02390).
5) 3-Oxo-5,6-dehydrosuberyl-CoA semialdehyde <=> 3-Oxo-5,6-dehydrosuberyl-CoA. 3-Oxo-5,6-dehydrosuberyl-CoA semialdehyde + NADP+ + H2O <=> 3-Oxo-5,6-dehydrosuberyl-CoA + NADPH + H+ (R09820, EC 1.2.1.91). Catalysed by oxepin-CoA hydrolase / 3-oxo-5,6-dehydrosuberyl-CoA semialdehyde dehydrogenase: paaZ.
6) 3-Oxo-5,6-dehydrosuberyl-CoA <=> 5-Carboxy-2-pentenoyl-CoA. 3-Oxo-5,6-dehydrosuberyl-CoA + CoA <=> 5-Carboxy-2-pentenoyl-CoA + Acetyl-CoA (R09839, EC 2.3.1.223). Catalysed by 2-(1,2-epoxy-1,2-dihydrophenyl)acetyl-CoA isomerase: paaG, QEZ52_10070.
7) 5-Carboxy-2-pentenoyl-CoA <=> (3S)-3-Hydroxyadipyl-CoA. 5-Carboxy-2-pentenoyl-CoA + H2O <=> (3S)-3-Hydroxyadipyl-CoA (R06942, EC 4.2.1.17). Catalysed by 3-hydroxyacyl-CoA dehydrogenase / enoyl-CoA hydratase / 3-hydroxybutyryl-CoA epimerase: QEZ52_15440.
8) (3S)-3-Hydroxyadipyl-CoA <=> 3-Oxoadipyl-CoA. (3S)-3-Hydroxyadipyl-CoA + NAD+ <=> 3-Oxoadipyl-CoA + NADH + H+ (R06941, EC 1.1.1.157, 1.1.1.35). Catalysed by 3-hydroxybutyryl-CoA dehydrogenase: QEZ52_03520; 3-hydroxyacyl-CoA dehydrogenase / enoyl-CoA hydratase / 3-hydroxybutyryl-CoA epimerase: QEZ52_15440.
9) 3-Oxoadipyl-CoA <=> Succinyl-CoA. Succinyl-CoA + Acetyl-CoA <=> CoA + 3-Oxoadipyl-CoA (R00829, EC 2.3.1.16). Catalysed by acetyl-CoA acyltransferase: QEZ52_02565.

Riboflavin biosynthesis, plants and bacteria, GTP => riboflavin/FMN/FAD (module M00125, partly present):
1) GTP <=> 2,5-Diamino-6-(5-phospho-D-ribosylamino)pyrimidin-4(3H)-one. GTP + 4 H2O <=> Formate + 2,5-Diamino-6-(5-phospho-D-ribosylamino)pyrimidin-4(3H)-one + 2 Orthophosphate (R00425, EC 3.5.4.25). Catalysed by GTP cyclohydrolase II: ribA (QEZ52_19900); 3,4-dihydroxy 2-butanone 4-phosphate synthase / GTP cyclohydrolase II: ribB (QEZ52_13215).
2) 2,5-Diamino-6-(5-phospho-D-ribosylamino)pyrimidin-4(3H)-one <=> 5-Amino-6-(5'-phosphoribosylamino)uracil. 2,5-Diamino-6-(5-phospho-D-ribosylamino)pyrimidin-4(3H)-one + H2O <=> 5-Amino-6-(5'-phosphoribosylamino)uracil + Ammonia (R03459, EC 3.5.4.26). Catalysed by diaminohydroxyphosphoribosylaminopyrimidine deaminase / 5-amino-6-(5-phosphoribosylamino)uracil reductase: ribD (QEZ52_13245).
3) 5-Amino-6-(5'-phosphoribosylamino)uracil <=> 5-Amino-6-(5'-phospho-D-ribitylamino)uracil. 5-Amino-6-(5'-phospho-D-ribitylamino)uracil + NADP+ <=> 5-Amino-6-(5'-phosphoribosylamino)uracil + NADPH + H+ (R03458, EC 1.1.1.193). Catalysed by diaminohydroxyphosphoribosylaminopyrimidine deaminase / 5-amino-6-(5-phosphoribosylamino)uracil reductase: ribD.
4) 5-Amino-6-(5'-phospho-D-ribitylamino)uracil <=> 5-Amino-6-(1-D-ribitylamino)uracil. Reaction R07280. No gene is listed for this step.
5) New starting compound: D-Ribulose 5-phosphate <=> L-3,4-Dihydroxybutan-2-one 4-phosphate. D-Ribulose 5-phosphate <=> L-3,4-Dihydroxybutan-2-one 4-phosphate + Formate (R07281, EC 4.1.99.12). Catalysed by 3,4-dihydroxy 2-butanone 4-phosphate synthase / GTP cyclohydrolase II: ribB.
6) 5-Amino-6-(1-D-ribitylamino)uracil + L-3,4-Dihydroxybutan-2-one 4-phosphate <=> 6,7-Dimethyl-8-(D-ribityl)lumazine. 5-Amino-6-(1-D-ribitylamino)uracil + L-3,4-Dihydroxybutan-2-one 4-phosphate <=> 6,7-Dimethyl-8-(D-ribityl)lumazine + 2 H2O + Orthophosphate (R04457, EC 2.5.1.78). Catalysed by 6,7-dimethyl-8-ribityllumazine synthase: QEZ52_01985, QEZ52_13210.
7) 6,7-Dimethyl-8-(D-ribityl)lumazine <=> Riboflavin. 2 6,7-Dimethyl-8-(D-ribityl)lumazine <=> Riboflavin + 5-Amino-6-(1-D-ribitylamino)uracil (R00066, EC 2.5.1.9). Catalysed by riboflavin synthase: QEZ52_13225.
8) Riboflavin <=> FMN. ATP + Riboflavin <=> ADP + FMN (R00549, EC 2.7.1.26). Catalysed by riboflavin kinase / FMN adenylyltransferase: QEZ52_08215.
9) FMN <=> FAD. ATP + FMN <=> Diphosphate + FAD (R00161, EC 2.7.7.2). Catalysed by riboflavin kinase / FMN adenylyltransferase: QEZ52_08215.

Deoxyribonucleotide biosynthesis, ADP/GDP/CDP/UDP => dATP/dGTP/dCTP/dUTP (module M00053, partly present):
1) ADP <=> dADP. dADP + Thioredoxin disulfide + H2O <=> Thioredoxin + ADP (R02017, EC 1.17.4.1). Catalysed by ribonucleoside-diphosphate reductase alpha chain: QEZ52_07345, QEZ52_10195.
2) dADP <=> dATP. ATP + dADP <=> ADP + dATP (R01137, EC 2.7.4.6). Catalysed by nucleoside-diphosphate kinase: ndk.
3) New starting compound: GDP <=> dGDP. dGDP + Thioredoxin disulfide + H2O <=> GDP + Thioredoxin (R02019, EC 1.17.4.1). Catalysed by ribonucleoside-diphosphate reductase alpha chain: QEZ52_07345, QEZ52_10195.
4) dGDP <=> dGTP. ATP + dGDP <=> ADP + dGTP (R01857, EC 2.7.4.6). Catalysed by nucleoside-diphosphate kinase: ndk.
5) New starting compound: CDP <=> dCDP. dCDP + Thioredoxin disulfide + H2O <=> Thioredoxin + CDP (R02024, EC 1.17.4.1). Catalysed by ribonucleoside-diphosphate reductase alpha chain: QEZ52_07345, QEZ52_10195.
6) dCDP <=> dCTP. ATP + dCDP <=> ADP + dCTP (R02326, EC 2.7.4.6). Catalysed by nucleoside-diphosphate kinase: ndk.
7) New starting compound: UDP <=> dUDP. dUDP + Thioredoxin disulfide + H2O <=> Thioredoxin + UDP (R02018, EC 1.17.4.1). Catalysed by ribonucleoside-diphosphate reductase alpha chain: QEZ52_07345, QEZ52_10195.
8) dUDP <=> dUTP. ATP + dUDP <=> ADP + dUTP (R02331, EC 2.7.4.6). Catalysed by nucleoside-diphosphate kinase: ndk.

Methionine biosynthesis, aspartate => homoserine => methionine (module M00017, partly present):
1) L-Aspartate <=> 4-Phospho-L-aspartate. Reaction R00480 (QEZ52_06205), as in step 1 of module M00016.
2) 4-Phospho-L-aspartate <=> L-Aspartate 4-semialdehyde. Reaction R02291 (QEZ52_19300), as in step 2 of module M00016.
3) L-Aspartate 4-semialdehyde <=> L-Homoserine. L-Homoserine + NAD+ <=> L-Aspartate 4-semialdehyde + NADH + H+ (R01773, EC 1.1.1.3). Catalysed by homoserine dehydrogenase: QEZ52_13370. Alternatively: L-Homoserine + NADP+ <=> L-Aspartate 4-semialdehyde + NADPH + H+ (R01775, EC 1.1.1.3). Catalysed by homoserine dehydrogenase: QEZ52_13370.
4) L-Homoserine <=> O-Succinyl-L-homoserine. Succinyl-CoA + L-Homoserine <=> CoA + O-Succinyl-L-homoserine (R01777, EC 2.3.1.46). Catalysed by homoserine O-acetyltransferase/O-succinyltransferase: QEZ52_22320; homoserine O-succinyltransferase/O-acetyltransferase: metA (QEZ52_12570).
5) O-Succinyl-L-homoserine <=> L-Cystathionine. Reaction R03260. No gene is listed for this step.
6) From the product of step 3: L-Homoserine <=> O-Phospho-L-homoserine. Reaction R01771. No gene is listed for this step.
7) O-Phospho-L-homoserine <=> L-Cystathionine. Reaction R13363. No gene is listed for this step.
8) L-Cystathionine <=> L-Homocysteine. L-Cystathionine + H2O <=> L-Homocysteine + Ammonia + Pyruvate (R01286, EC 4.4.1.13). Catalysed by cysteine-S-conjugate beta-lyase: QEZ52_03305.
